Murein Biosynthesis in an organism or community that the file does not name
Subsystem of SRR9275274.asm1 (Gibbons-Lab/2021_microbiome_course_data), a genome-scale metabolic model of an organism or community that the file does not name. It holds 13 reactions and 6 genes.
The model file names no subsystems; reactions are grouped by the subsystem or pathway that their identifiers have in BiGG, VMH, KEGG or MetaCyc, so a group may be only a fragment of its pathway.

reaction | equation | compartment | EC | gene rule | PMID
N-Acetylneuraminate pyruvate-lyase | N-Acetyl-D-mannosamine + H2O + Phosphoenolpyruvate <=> N-Acetylneuraminate + Phosphate | cytosol | 2.5.1.56 | k141_39_23 | -
Murein D,D-carboxypeptidase (murein5p3p) (periplasm) | H2O + Two linked disacharide pentapeptide and tripeptide murein units (uncrosslinked, middle of chain) => D-Alanine + Two linked disacharide tetrapeptide and tripeptide murein units (uncrosslinked, middle of chain) | periplasm | 3.4.16.4 | k141_19_52 | -
Murein L,D-carboxypeptidase (murein4p3p) (periplasm) | H2O + Two linked disacharide tetrapeptide and tripeptide murein units (uncrosslinked, middle of chain) => D-Alanine + Two linked disacharide tripeptide murein units (uncrosslinked, middle of chain) | periplasm | 3.4.17.13 | - | -
Murein polymerizing transglycosylase | 2 Undecaprenyl-diphospho-N-acetylmuramoyl-(N-acetylglucosamine)-L-ala-D-glu-meso-2,6-diaminopimeloyl-D-ala-D-ala [cytosol] => 2 H+ [cytosol] + Two linked disacharide pentapeptide murein units (uncrosslinked, middle of chain) [periplasm] + 2 Undecaprenyl diphosphate [cytosol] | several | - | k141_19_129 or k141_37_86 or k141_39_74 or (k141_19_129 and k141_37_86) or (k141_19_129 and k141_39_74) | -
Murein crosslinking transpeptidase 1A:(A2pm->D-ala) (periplasm) | Two linked disacharide pentapeptide murein units (uncrosslinked, middle of chain) => D-Alanine + Two disacharide linked murein units, pentapeptide crosslinked tetrapeptide (A2pm->D-ala) (middle of chain) | periplasm | - | k141_25_3 or k141_37_86 or k141_39_74 or (k141_25_3 and k141_37_86) or (k141_25_3 and k141_39_74) | -
Murein D,D-carboxypeptidase (murein5px4p) (periplasm) | H2O + Two disacharide linked murein units, pentapeptide crosslinked tetrapeptide (A2pm->D-ala) (middle of chain) => D-Alanine + Two disacharide linked murein units, tetrapeptide corsslinked tetrapeptide (A2pm->D-ala) (middle of chain) | periplasm | 3.4.16.4 | k141_19_52 | -
Murein crosslinking transpeptidase 1B:(A2pm->A2pm) (periplasm) | Two linked disacharide pentapeptide murein units (uncrosslinked, middle of chain) => D-Alanyl-D-alanine + Two disacharide linked murein units, pentapeptide corsslinked tripeptide (A2pm->A2pm) (middle of chain) | periplasm | - | k141_25_3 or k141_37_86 or k141_39_74 | -
Murein D,D-carboxypeptidase (murein5p5p) (periplasm) | H2O + Two linked disacharide pentapeptide murein units (uncrosslinked, middle of chain) => D-Alanine + Two linked disacharide pentapeptide and tetrapeptide murein units (uncrosslinked, middle of chain) | periplasm | 3.4.16.4 | k141_19_52 | -
Murein D,D-carboxypeptidase (murein5p4p) (periplasm) | H2O + Two linked disacharide pentapeptide and tetrapeptide murein units (uncrosslinked, middle of chain) => D-Alanine + Two linked disacharide tetrapeptide murein units (uncrosslinked, middle of chain) | periplasm | 3.4.16.4 | k141_19_52 | -
Murein L,D-carboxypeptidase (murein4p4p) (periplasm) | H2O + Two linked disacharide tetrapeptide murein units (uncrosslinked, middle of chain) => D-Alanine + Two linked disacharide tetrapeptide and tripeptide murein units (uncrosslinked, middle of chain) | periplasm | 3.4.17.13 | - | -
Murein polymerizing transglycosylase 2 (three linked units) | Two linked disacharide pentapeptide murein units (uncrosslinked, middle of chain) [periplasm] + Undecaprenyl-diphospho-N-acetylmuramoyl-(N-acetylglucosamine)-L-ala-D-glu-meso-2,6-diaminopimeloyl-D-ala-D-ala [cytosol] => H+ [cytosol] + Three linked disacharide pentapeptide murein units (uncrosslinked, middle of chain) [periplasm] + Undecaprenyl diphosphate [cytosol] | several | - | k141_19_129 or k141_37_86 or k141_39_74 or (k141_19_129 and k141_37_86) or (k141_19_129 and k141_39_74) | -
Murein crosslinking transpeptidase 1A:(A2pm->D-ala) (periplasm) | Three linked disacharide pentapeptide murein units (uncrosslinked, middle of chain) => 2 D-Alanine + Three disacharide linked murein units (pentapeptide crosslinked tetrapeptide (A2pm->D-ala) tetrapeptide corsslinked tetrapeptide (A2pm->D-ala)) (middle of chain) | periplasm | - | k141_25_3 or k141_37_86 or k141_39_74 or (k141_25_3 and k141_37_86) or (k141_25_3 and k141_39_74) | -
Murein D,D-carboxypeptidase (murein5px4px4p) (periplasm) | H2O + Three disacharide linked murein units (pentapeptide crosslinked tetrapeptide (A2pm->D-ala) tetrapeptide corsslinked tetrapeptide (A2pm->D-ala)) (middle of chain) => D-Alanine + Three disacharide linked murein units (tetrapeptide crosslinked tetrapeptide (A2pm->D-ala) & tetrapeptide corsslinked tetrapeptide (A2pm->D-ala)) (middle of chain) | periplasm | 3.4.16.4 | k141_19_52 | -